# Cardiolipin Biosynthesis CL(22:5(7Z,10Z,13Z,16Z,19Z)/18:4(6Z,9Z,12Z,15Z)/20:4(5Z,8Z,11Z,14Z)/20:5(5Z,8Z,11Z,14Z,17Z)) (SMP0244962)

Organism: Homo sapiens
Category: Metabolite Pathway / Metabolic

## Description
Cardiolipin (CL) is an important component of the inner mitochondrial membrane where it constitutes about 20% of the total lipid composition. It is essential for the optimal function of numerous enzymes that are involved in mitochondrial energy metabolism (Wikipedia). Cardiolipin biosynthesis occurs mainly in the mitochondria, but there also exists an alternative synthesis route for CDP-diacylglycerol that takes place in the endoplasmic reticulum. This second route may supplement this pathway. All membrane-localized enzymes are coloured dark green in the image. First, dihydroxyacetone phosphate (or glycerone phosphate) from glycolysis is used by the cytosolic enzyme glycerol-3-phosphate dehydrogenase [NAD(+)] to synthesize sn-glycerol 3-phosphate. Second, the mitochondrial outer membrane enzyme glycerol-3-phosphate acyltransferase esterifies an acyl-group to the sn-1 position of sn-glycerol 3-phosphate to form 1-acyl-sn-glycerol 3-phosphate (lysophosphatidic acid or LPA). Third, the enzyme 1-acyl-sn-glycerol-3-phosphate acyltransferase converts LPA into phosphatidic acid (PA or 1,2-diacyl-sn-glycerol 3-phosphate) by esterifying an acyl-group to the sn-2 position of the glycerol backbone. PA is then transferred to the inner mitochondrial membrane to continue cardiolipin synthesis. Fourth, magnesium-dependent phosphatidate cytidylyltransferase catalyzes the conversion of PA into CDP-diacylglycerol. Fifth, CDP-diacylglycerol--glycerol-3-phosphate 3-phosphatidyltransferase synthesizes phosphatidylglycerophosphate (PGP). Sixth, phosphatidylglycerophosphatase and protein-tyrosine phosphatase dephosphorylates PGP to form phosphatidylglycerol (PG). Last, cardiolipin synthase catalyzes the synthesis of cardiolipin by transferring a phosphatidyl group from a second CDP-diacylglycerol to PG. It requires a divalent metal cation cofactor.

## Reactions among these elements
1. Dihydroxyacetone phosphate + NADH => Glycerol 3-phosphate + NAD; catalysed by Glycerol-3-phosphate dehydrogenase [NAD(+)], cytoplasmic (GPD1)
2. Clupanodonoyl-CoA + Glycerol 3-phosphate => Coenzyme A + LysoPA(22:5(7Z,10Z,13Z,16Z,19Z)/0:0); catalysed by Glycerol-3-phosphate acyltransferase (GPAM)

## Proteins
Glycerol-3-phosphate dehydrogenase [NAD(+)], cytoplasmic (GPD1, P21695); 1-Acyl-sn-glycerol-3-phosphate acyltransferase epsilon (AGPAT5, Q9NUQ2); Phosphatidate cytidylyltransferase 2 (CDS2, O95674); CDP-diacylglycerol--glycerol-3-phosphate 3-phosphatidyltransferase, mitochondrial (PGS1, Q32NB8); Phosphatidylglycerophosphatase and protein-tyrosine phosphatase 1 (PTPMT1, Q8WUK0); Cardiolipin synthase (CRLS1, Q9UJA2); Glycerol-3-phosphate acyltransferase

## Genes in the diagram
GPAM

## Metabolites
CDP-DG(20:4(5Z,8Z,11Z,14Z)/20:5(5Z,8Z,11Z,14Z,17Z)); Clupanodonoyl-CoA; Coenzyme A; Cytidine monophosphate; Cytidine triphosphate; Dihydroxyacetone phosphate; Glycerol 3-phosphate; Hydrogen Ion; LysoPA(22:5(7Z,10Z,13Z,16Z,19Z)/0:0); NAD; NADH; PA(22:5(7Z,10Z,13Z,16Z,19Z)/18:4(6Z,9Z,12Z,15Z)); PG(16:0/16:0); Phosphate; Pyrophosphate; Stearidonoyl-CoA; Water

## References
PMID 16678169, PMID 21173190, PMID 22409430, PMID 18238778, PMID 16460752, PMID 24549054, PMID 7772607, PMID 14702039, PMID 17974005